Path2Models BMID000000141110: Streptomycin biosynthesis
Organism: Laribacter hongkongensis (strain HLHK9)
6 reactions and 11 genes.
The model assigns no subsystems; reactions are grouped by the KEGG pathway of their KEGG reaction, so a group may be only a fragment of its pathway. Arrows are two-way because the pipeline did not curate directions.

- H2O + 1D-myo-inositol 3-phosphate(2-) <=> myo-inositol + phosphate in the intracellular. 1D-myo-Inositol 3-phosphate phosphohydrolase (EC 3.1.3.25), encoded by LHK_00008 or LHK_00343. KEGG R01187.
- H(+) + dTDP-4-dehydro-6-deoxy-L-mannose(2-) + NADPH <=> NADP(+) + dTDP-6-deoxy-beta-L-mannose in the intracellular. dTDP-6-deoxy-L-talose:NADP+ 4-oxidoreductase (EC 1.1.1.133, 1.1.1.134), encoded by LHK_02996 or MetaCyc_GHO5_3055_MONOMER. KEGG R02776, R02777.
- dTDP-4-dehydro-6-deoxy-L-mannose(2-) <=> dTDP-4-dehydro-6-deoxy-alpha-D-glucose in the intracellular. dTDP-4-dehydro-6-deoxy-D-glucose 3,5-epimerase (EC 5.1.3.13), encoded by LHK_02994 or MetaCyc_GHO5_3053_MONOMER. KEGG R06514.
- H2O + dTDP-4-dehydro-6-deoxy-alpha-D-glucose <=> dTDP-alpha-D-glucose in the intracellular. dTDPglucose 4,6-hydro-lyase (EC 4.2.1.46), encoded by LHK_02997 or MetaCyc_GHO5_3056_MONOMER. KEGG R06513.
- H(+) + diphosphate(3-) + dTDP-alpha-D-glucose <=> H(+) + dTTP(3-) + alpha-D-glucose 1-phosphate(2-) in the intracellular. dTTP:alpha-D-glucose-1-phosphate thymidylyltransferase (EC 2.7.7.24, 2.7.7.33), encoded by LHK_02995 or MetaCyc_GHO5_3054_MONOMER. KEGG R02328.
- beta-D-glucose 6-phosphate(2-) <=> alpha-D-glucose 1-phosphate(2-) in the intracellular. alpha-D-Glucose 1-phosphate 1,6-phosphomutase (EC 5.4.2.2, 5.4.2.5), encoded by LHK_01493. KEGG R08639.